One subsystem of Path2Models BMID000000141516, a genome-scale metabolic model of Kocuria rhizophila (strain ATCC 9341 / DSM 348 / NBRC 103217 / DC2201): 11 reactions and 16 genes.
The model assigns no subsystems; reactions are grouped by the KEGG pathway of their KEGG reaction, so a group may be only a fragment of its pathway. Arrows are two-way because the pipeline did not curate directions.

reaction | equation | compartment | EC | gene rule | PMID
Hydrogen selenide:NADP+ oxidoreductase | 2 H(+) + 3 H2O + 3 NADP(+) + hydrogen selenide <=> 5 H(+) + selenous acid + 3 NADPH | intracellular | 1.8.1.2, 1.8.1.9 | KRH_23470 | -
R09367 | H(+) + selenous acid + 4 glutathione <=> glutathione disulfide(2-) + 3 H2O + selenodiglutathione(2-) | intracellular | - | - | -
ATP:selenide, water phosphotransferase | H2O + ATP + hydrogen selenide <=> H(+) + selenophosphate + AMP + phosphate | intracellular | 2.7.9.3 | KRH_07820 or MetaCyc_GJ8F_797_MONOMER | -
selenophosphate:L-seryl-tRNASec selenium transferase | H(+) + phosphate + L-selenocysteinyl-tRNA(Sec) <=> selenophosphate + L-seryl-tRNA(Sec) | intracellular | 2.9.1.1 | KRH_07830 or MetaCyc_GJ8F_799_MONOMER | -
ATP:selenate adenylyltransferase | 2 H(+) + selenic acid + ATP <=> 2 H(+) + diphosphate(3-) + adenosine 5'-phosphoselenate | intracellular | 2.7.7.4 | KRH_05370 or KRH_05380 or MetaCyc_GJ8F_547_MONOMER or MetaCyc_GJ8F_548_MONOMER | -
Selenomethionine:tRNAMet ligase (AMP-forming) | diphosphate(3-) + AMP + Sem-tRNA(Met) <=> L-selenomethionine + ATP + tRNA(Met) | intracellular | 6.1.1.10 | KRH_10240 | -
5-methyltetrahydropteroyltri-L-glutamate:L-selenohomocysteine Se-methyltransferase | 5 H(+) + L-selenomethionine + tetrahydropteroyltri-L-glutamate(4-) <=> 5 H(+) + selenohomocysteine + 5-methyltetrahydropteroyltri-L-glutamate(4-) | intracellular | 2.1.1.13, 2.1.1.14 | KRH_02320 or KRH_20910 or MetaCyc_GJ8F_2145_MONOMER | -
Selenocystathionine L-homocysteine-lyase (deaminating) | 2 H(+) + NH4(+) + pyruvate + selenohomocysteine <=> 2 H(+) + L-selenocystathionine + H2O | intracellular | 4.4.1.8 | KRH_01110 | -
O-phosphorylhomoserine:selenocysteine Se-(3-amino-3-carboxypropyl)transferase | H(+) + O-phosphonato-L-homoserine(2-) + L-selenocysteine zwitterion <=> H(+) + L-selenocystathionine + phosphate | intracellular | 2.5.1.-, 2.5.1.48 | KRH_18800 or KRH_20930 | -
O4-succinyl-L-homoserine:L-selenocysteine Se-(3-amino-3-carboxypropyl)transferase | H(+) + L-selenocystathionine + succinate(2-) <=> L-selenocysteine zwitterion + O-succinyl-L-homoserinate(1-) | intracellular | 2.5.1.48 | KRH_18800 or KRH_20930 | -
methaneselenol:NADP+ oxidoreductase | 2 H2O + 2 NADP(+) + methylselenol <=> 2 H(+) + Methylselenic acid + 2 NADPH | intracellular | 1.8.1.9 | KRH_23470 | -

Genes: KRH_23470, KRH_07820, MetaCyc_GJ8F_797_MONOMER, KRH_10240, KRH_18800, KRH_20930, KRH_05370, KRH_05380, MetaCyc_GJ8F_547_MONOMER, MetaCyc_GJ8F_548_MONOMER, KRH_07830, MetaCyc_GJ8F_799_MONOMER, KRH_01110, KRH_02320, KRH_20910, MetaCyc_GJ8F_2145_MONOMER

Subsystem: Selenocompound metabolism